Glycine, serine and threonine metabolism in an organism or community that the file does not name
Subsystem of SRR9205715.asm1 (Gibbons-Lab/2021_microbiome_course_data), a genome-scale metabolic model of an organism or community that the file does not name. It holds 8 reactions and 9 genes.
The model file names no subsystems; reactions are grouped by the subsystem or pathway that their identifiers have in BiGG, VMH, KEGG or MetaCyc, so a group may be only a fragment of its pathway.

1. ALAS
   Glycine + H+ + Succinyl-CoA <=> 5-Amino-4-oxopentanoate + CO2 + CoA  (cytosol)

2. CHOLD3
   Choline + NADP+ => Betaine aldehyde + H+ + NADPH  (cytosol)
   Genes: k141_155_419

3. Betaine-aldehyde dehydrogenase (BETALDHx), EC 1.2.1.8
   Betaine aldehyde + H2O + NAD+ => Glycine betaine + 2 H+ + NADH  (cytosol)

4. Glycine-cleavage complex (GCCa), EC 1.4.4.2
   Glycine + H+ + Lipoylprotein S2X => S Aminomethyldihydrolipoylprotein CH6NS2X + CO2  (cytosol)
   Genes: k141_148_274 or (k141_148_274 and k141_74_99) or (k141_131_202 and k141_131_80 and k141_148_274)

5. 2-Oxobutanoate dehydrogenase, cytosolic (OBDHc)
   2-Oxobutanoate + CoA + NAD+ => CO2 + NADH + Propanoyl-CoA  (cytosol)
   Genes: (k141_126_3 and k141_58_30) or (k141_131_202 and k141_58_30)

6. SERDA
   L-Serine => 2-aminoprop-2-enoate + H2O + H+  (cytosol)
   Genes: k141_23_19

7. APDH
   2-aminoprop-2-enoate + H2O + H+ => Ammonium + Pyruvate  (cytosol)

8. Serine racemase (SERR), EC 5.1.1.10, 5.1.1.18
   L-Serine <=> D-Serine  (cytosol)
   Genes: k141_102_54

Genes: k141_155_419, k141_148_274, k141_74_99, k141_131_202, k141_131_80, k141_126_3, k141_58_30, k141_23_19, k141_102_54